# Aminoacyl-tRNA biosynthesis - Methylomonas sp. EFPC3
KEGG pathway meec00970
Organism: Methylomonas sp. EFPC3 (Prokaryotes > Bacteria > other Gammaproteobacteria > Methylomonas)
Projected from a reference pathway through KEGG orthologs, so not all of it need apply to this organism.
Only part of this genome's gene assignments is listed here.
Class: Genetic Information Processing > Translation

[Reactions]
- L-Tyrosine => L-Tyrosyl-tRNA(Tyr). ATP + L-Tyrosine + tRNA(Tyr) <=> AMP + Diphosphate + L-Tyrosyl-tRNA(Tyr) (R02918, EC 6.1.1.1). Catalysed by tyrosyl-tRNA synthetase: tyrS (PL263_18115).
- L-Alanine => L-Alanyl-tRNA. ATP + L-Alanine + tRNA(Ala) <=> AMP + Diphosphate + L-Alanyl-tRNA (R03038, EC 6.1.1.7). Catalysed by alanyl-tRNA synthetase: alaS (PL263_08135).
- L-Arginine => L-Arginyl-tRNA(Arg). ATP + L-Arginine + tRNA(Arg) <=> AMP + Diphosphate + L-Arginyl-tRNA(Arg) (R03646, EC 6.1.1.19). Catalysed by arginyl-tRNA synthetase: argS (PL263_14785).
- L-Asparaginyl-tRNA(Asn) => L-Aspartyl-tRNA(Asn). L-Asparaginyl-tRNA(Asn) + L-Glutamate + Orthophosphate + ADP <=> L-Aspartyl-tRNA(Asn) + L-Glutamine + ATP + H2O (R04212, EC 6.3.5.6). Catalysed by aspartyl-tRNA(Asn)/glutamyl-tRNA(Gln) amidotransferase subunit A: gatA (PL263_17735); aspartyl-tRNA(Asn)/glutamyl-tRNA(Gln) amidotransferase subunit B: gatB (PL263_17725); aspartyl-tRNA(Asn)/glutamyl-tRNA(Gln) amidotransferase subunit C: gatC (PL263_17740).
- L-Cysteine => L-Cysteinyl-tRNA(Cys). ATP + L-Cysteine + tRNA(Cys) <=> AMP + Diphosphate + L-Cysteinyl-tRNA(Cys) (R03650, EC 6.1.1.16). Catalysed by cysteinyl-tRNA synthetase: cysS (PL263_01745).
- L-Glutamine => Glutaminyl-tRNA. ATP + L-Glutamine + tRNA(Gln) <=> AMP + Diphosphate + Glutaminyl-tRNA (R03652, EC 6.1.1.18). Catalysed by glutaminyl-tRNA synthetase: PL263_04120.
- Glutaminyl-tRNA => L-Glutamyl-tRNA(Gln). Glutaminyl-tRNA + L-Glutamate + Orthophosphate + ADP <=> L-Glutamyl-tRNA(Gln) + L-Glutamine + ATP + H2O (R03905, EC 6.3.5.7). Catalysed by aspartyl-tRNA(Asn)/glutamyl-tRNA(Gln) amidotransferase subunit A: gatA; aspartyl-tRNA(Asn)/glutamyl-tRNA(Gln) amidotransferase subunit B: gatB; aspartyl-tRNA(Asn)/glutamyl-tRNA(Gln) amidotransferase subunit C: gatC.
- Glycine => Glycyl-tRNA(Gly). ATP + Glycine + tRNA(Gly) <=> AMP + Diphosphate + Glycyl-tRNA(Gly) (R03654, EC 6.1.1.14). Catalysed by glycyl-tRNA synthetase alpha chain: glyQ (PL263_15230); glycyl-tRNA synthetase beta chain: glyS (PL263_15225).
- L-Histidine => L-Histidyl-tRNA(His). ATP + L-Histidine + tRNA(His) <=> AMP + Diphosphate + L-Histidyl-tRNA(His) (R03655, EC 6.1.1.21). Catalysed by histidyl-tRNA synthetase: hisS (PL263_08395).
- L-Isoleucine => L-Isoleucyl-tRNA(Ile). ATP + L-Isoleucine + tRNA(Ile) <=> AMP + Diphosphate + L-Isoleucyl-tRNA(Ile) (R03656, EC 6.1.1.5). Catalysed by isoleucyl-tRNA synthetase: ileS (PL263_13610).
- L-Leucine => L-Leucyl-tRNA. ATP + L-Leucine + tRNA(Leu) <=> AMP + Diphosphate + L-Leucyl-tRNA (R03657, EC 6.1.1.4). Catalysed by leucyl-tRNA synthetase: leuS (PL263_19800).
- L-Lysine => L-Lysyl-tRNA. ATP + L-Lysine + tRNA(Lys) <=> AMP + Diphosphate + L-Lysyl-tRNA (R03658, EC 6.1.1.6). Catalysed by lysyl-tRNA synthetase, class II: lysS (PL263_06275).
- L-Methionine => L-Methionyl-tRNA. ATP + L-Methionine + tRNA(Met) <=> AMP + Diphosphate + L-Methionyl-tRNA (R03659, EC 6.1.1.10). Catalysed by methionyl-tRNA synthetase: metG (PL263_15010).
- L-Methionyl-tRNA + 10-Formyltetrahydrofolate <=> Tetrahydrofolate + N-Formylmethionyl-tRNA (R03940, EC 2.1.2.9). Catalysed by methionyl-tRNA formyltransferase: fmt (PL263_09355).
- L-Phenylalanine => L-Phenylalanyl-tRNA(Phe). ATP + L-Phenylalanine + tRNA(Phe) <=> AMP + Diphosphate + L-Phenylalanyl-tRNA(Phe) (R03660, EC 6.1.1.20). Catalysed by phenylalanyl-tRNA synthetase alpha chain: pheS (PL263_03220); phenylalanyl-tRNA synthetase beta chain: pheT (PL263_03225).
- L-Serine => L-Seryl-tRNA(Ser). ATP + L-Serine + tRNA(Ser) <=> AMP + Diphosphate + L-Seryl-tRNA(Ser) (R03662, EC 6.1.1.11). Catalysed by seryl-tRNA synthetase: serS (PL263_17130).
- L-Tryptophan => L-Tryptophanyl-tRNA(Trp). ATP + L-Tryptophan + tRNA(Trp) <=> AMP + Diphosphate + L-Tryptophanyl-tRNA(Trp) (R03664, EC 6.1.1.2). Catalysed by tryptophanyl-tRNA synthetase: PL263_19085.
- L-Aspartate => L-Aspartyl-tRNA(Asp). tRNA(Asp) + L-Aspartate + ATP <=> L-Aspartyl-tRNA(Asp) + Diphosphate + AMP (R05577, EC 6.1.1.12). Catalysed by aspartyl-tRNA synthetase: aspS (PL263_08250).
- L-Glutamate => L-Glutamyl-tRNA(Glu). tRNA(Glu) + L-Glutamate + ATP <=> L-Glutamyl-tRNA(Glu) + Diphosphate + AMP (R05578, EC 6.1.1.17). Catalysed by glutamyl-tRNA synthetase: gltX (PL263_01320).
- L-Serine => L-Seryl-tRNA(Sec). ATP + L-Serine + tRNA(Sec) <=> AMP + Diphosphate + L-Seryl-tRNA(Sec) (R08218, EC 6.1.1.11). Catalysed by seryl-tRNA synthetase: serS.

[Other genes on the map]
- PL263_03125: tRNA-Asp [K14221]
- PL263_15040: tRNA-Met [K14230]
- PL263_02715: tRNA-Phe [K14231]
